Pathway: Monobactam biosynthesis - Sinorhizobium meliloti Rm41
KEGG pathway smi00261
Organism: Sinorhizobium meliloti Rm41 (Prokaryotes > Bacteria > Alphaproteobacteria > Sinorhizobium)
Projected from a reference pathway through KEGG orthologs, so not all of it need apply to this organism.
Class: Metabolism > Biosynthesis of other secondary metabolites

Reactions:
L-Aspartate => 4-Phospho-L-aspartate. ATP + L-Aspartate <=> ADP + 4-Phospho-L-aspartate (R00480, EC 2.7.2.4). Catalysed by aspartate kinase: lysC (BN406_02471).
Sulfate => Adenylyl sulfate. ATP + Sulfate <=> Diphosphate + Adenylyl sulfate (R00529, EC 2.7.7.4). Catalysed by bifunctional enzyme CysN/CysC: nodQ (BN406_04266), nodQ (BN406_05924); sulfate adenylyltransferase subunit 1: cysN (BN406_00598); sulfate adenylyltransferase subunit 2: cysD (BN406_00599), nodP (BN406_04265), nodP (BN406_05925).
Pyruvate + L-Aspartate 4-semialdehyde => (2S,4S)-4-Hydroxy-2,3,4,5-tetrahydrodipicolinate. L-Aspartate 4-semialdehyde + Pyruvate <=> (2S,4S)-4-Hydroxy-2,3,4,5-tetrahydrodipicolinate + H2O (R10147, EC 4.3.3.7). Catalysed by 4-hydroxy-tetrahydrodipicolinate synthase: dapA (BN406_00794), BN406_03767, BN406_03851, BN406_04169, BN406_05359, dapA2 (BN406_06518).
(2S,4S)-4-Hydroxy-2,3,4,5-tetrahydrodipicolinate => 2,3,4,5-Tetrahydrodipicolinate. 2,3,4,5-Tetrahydrodipicolinate + NAD+ + H2O <=> (2S,4S)-4-Hydroxy-2,3,4,5-tetrahydrodipicolinate + NADH + H+ (R04198, EC 1.17.1.8). Catalysed by 4-hydroxy-tetrahydrodipicolinate reductase: dapB (BN406_03294).
(2S,4S)-4-Hydroxy-2,3,4,5-tetrahydrodipicolinate => 2,3,4,5-Tetrahydrodipicolinate. 2,3,4,5-Tetrahydrodipicolinate + NADP+ + H2O <=> (2S,4S)-4-Hydroxy-2,3,4,5-tetrahydrodipicolinate + NADPH + H+ (R04199, EC 1.17.1.8). Catalysed by 4-hydroxy-tetrahydrodipicolinate reductase: dapB.

Other genes on the map:
asd (BN406_03111): aspartate-semialdehyde dehydrogenase [K00133; EC 1.2.1.11]
